model (Unsaif/metabolic_modelling_advancements): Lysine metabolism
Organism: an organism or community that the file does not name
6 reactions and 2 genes.
The model file names no subsystems; reactions are grouped by the subsystem or pathway that their identifiers have in BiGG, VMH, KEGG or MetaCyc, so a group may be only a fragment of its pathway.

1. Lysine oxygenase (LYSMO), EC 1.13.12.2
   L-Lysine + O2 -> CO2 + H+ + H2O + 5-Aminopentanamide  (cytosol)

2. APENTAMAH, EC 3.5.1.30
   H2O + 5-Aminopentanamide -> 5-Aminopentanoate + Ammonia  (cytosol)

3. 5-aminopentanoate:2-oxoglutarate aminotransferase (APTNAT), EC 2.6.1.48
   2-Oxoglutarate + 5-Aminopentanoate <-> L-Glutamate + 5-Oxopentanoate  (cytosol)

4. Glutarate-semialdehyde:NAD+ oxidoreductase (OXPTNDH), EC 1.2.1.20
   H2O + NAD+ + 5-Oxopentanoate -> 2 H+ + NADH + Glutarate  (cytosol)
   Genes: NP_218165.1

5. Glutaryl-CoA synthetase (GLCOAS), EC 6.2.1.6
   ATP + CoA + Glutarate -> ADP + Phosphate + Glutaryl-CoA  (cytosol)

6. Glutaryl-CoA dehydrogenase (citosol) (GLUTCOADHc), EC 1.3.99.7
   FAD + H+ + Glutaryl-CoA -> Crotonoyl-CoA + CO2 + FADH2  (cytosol)
   Genes: NP_214914.1